Nucleotide interconversion in Salmonella enterica subsp enterica serovar Gallinarum pullorum str RKS5078
Subsystem of AGORA2 Salmonella enterica subsp enterica serovar Gallinarum pullorum str RKS5078, a genome-scale metabolic model of Salmonella enterica subsp enterica serovar Gallinarum pullorum str RKS5078, version 2.01. It holds 75 reactions and 43 genes.

reaction | equation | compartment | EC | gene rule | PMID
2,3-Cyclic UMP 3-nucleotidohydrolase | 2,3-cyclic UMP(1-) + H2O -> 3-UMP(2-) + H+ | cytosol | 3.1.4.16 | SPUL_RS21405 | -
2,3-Cyclic CMP 3-nucleotidohydrolase | 2,3-Cyclic CMP + H2O -> 3-cmp + H+ | cytosol | 3.1.4.16 | SPUL_RS21405 | -
2,3-Cyclic AMP 3-nucleotidohydrolase | 2,3-Cyclic AMP + H2O -> 3-AMP(2-) + H+ | cytosol | 3.1.4.16 | SPUL_RS21405 | -
2,3-Cyclic GMP 3-nucleotidohydrolase | 2,3-Cyclic GMP + H2O -> 3-GMP + H+ | cytosol | 3.1.4.16 | SPUL_RS21405 | -
Adenylate Kinase | AMP + ATP <-> 2 ADP | cytosol | 2.7.4.3 | 1081093.3.2520_17.peg | -
adenylate kinase (Inorganic triphosphate) | AMP + triphosphate(5-) <-> ADP + Diphosphate | cytosol | 2.7.4.3 | SPUL_RS11965 | -
Adentylate Kinase (GTP) | AMP + GTP <-> ADP + GDP | cytosol | 2.7.4.10, 2.7.4.4 | 1081093.3.2520_17.peg | -
Adenylate Cyclase | ATP -> 3,5-cyclic AMP(1-) + Diphosphate | cytosol | 4.6.1.1 | (SPUL_RS16935 or SPUL_RS15520) or (SPUL_RS16935 or SPUL_RS15520) | -
ADPribose Diphosphatase | ADPribose + H2O -> AMP + 2 H+ + alpha-D-Ribose 5-phosphate | cytosol | 3.6.1.13 | SPUL_RS15435 | -
AMP nucleosidase | AMP + H2O -> Adenine + alpha-D-Ribose 5-phosphate | cytosol | 3.2.2.4 | SPUL_RS04270 | -
Purine-Nucleoside Phosphorylase (Adenosine) | Adenosine + phosphate <-> Adenine + alpha-D-Ribose 1-phosphate | cytosol | 2.4.2.1 | SPUL_RS22185 or SPUL_RS02210 | -
Purine-Nucleoside Phosphorylase (Xanthosine) | phosphate + xanthosine <-> alpha-D-Ribose 1-phosphate + Xanthine | cytosol | 2.4.2.-, 2.4.2.1 | SPUL_RS22185 or SPUL_RS02210 | -
Ap4A hydrolase | P(1),P(4)-bis(5-adenosyl) tetraphosphate(4-) + H2O -> 2 ADP + 2 H+ | cytosol | 3.6.1.41 | SPUL_RS00450 | -
3, 5-Bisphosphate Nucleotidase | H2O + adenosine 3,5-bismonophosphate(4-) -> AMP + phosphate | cytosol | 3.1.3.7, 3.1.3.97 | SPUL_RS21410 | -
ATPcytidine 5-Phosphotransferase | ATP + Cytidine -> ADP + CMP + H+ | cytosol | 2.7.1.213, 2.7.1.48 | SPUL_RS03690 | -
cytidine kinase (GTP) | Cytidine + GTP -> CMP + GDP + H+ | cytosol | 2.7.1.213, 2.7.1.48 | SPUL_RS03690 | -
Cytidylate Kinase (CMP) | ATP + CMP <-> ADP + CDP | cytosol | 2.7.4.14, 2.7.4.25 | SPUL_RS09820 | -
adenylate kinase (CTP) | AMP + CTP <-> ADP + CDP | cytosol | - | 1081093.3.2520_17.peg | -
Nucleoside-Diphosphate Kinase (ATP:CDP) | ATP + CDP <-> ADP + CTP | cytosol | 2.7.4.6 | SPUL_RS01680 | -
dCTP deaminase | CTP + H2O + H+ -> Ammonium + UTP | cytosol | 3.5.4.13 | SPUL_RS03695 | -
CTP Synthase (NH3) | ATP + Ammonium + UTP -> ADP + CTP + 2 H+ + phosphate | cytosol | 6.3.4.2 | SPUL_RS14290 | -
ribonucleoside-triphosphate reductase (CTP) | CTP + Reduced thioredoxin -> dCTP + H2O + Oxidized thioredoxin | cytosol | 1.17.4.2 | SPUL_RS21550 | -
adenylate kinase (dCTP) | AMP + dCTP <-> ADP + dCDP | cytosol | - | 1081093.3.2520_17.peg | -
Cytidylate Kinase (dCMP) | ATP + dCMP <-> ADP + dCDP | cytosol | 2.7.4.13, 2.7.4.14, 2.7.4.25 | SPUL_RS09820 | -
Nucleoside-Diphosphate Kinase (ATP:dCDP) | ATP + dCDP <-> ADP + dCTP | cytosol | 2.7.4.6 | SPUL_RS01680 | -
dCTP deaminase | dCTP + H2O + H+ -> dUTP + Ammonium | cytosol | 3.5.4.13 | SPUL_RS03695 | -
adenylate kinase (dUTP) | AMP + dUTP <-> ADP + dUDP | cytosol | - | 1081093.3.2520_17.peg | -
Nucleoside-Diphosphate Kinase (ATP:dUDP) | ATP + dUDP <-> ADP + dUTP | cytosol | 2.7.4.6 | SPUL_RS01680 | -
UTPcytidine 5-phosphotransferase | Cytidine + UTP -> CMP + H+ + UDP | cytosol | 2.7.1.48 | SPUL_RS03690 | -
Nucleoside-Diphosphate Kinase (ATP:UDP) | ATP + UDP <-> ADP + UTP | cytosol | 2.7.4.6 | 1081093.3.362_16.peg | -
ribonucleoside-triphosphate reductase (UTP) | Reduced thioredoxin + UTP -> dUTP + H2O + Oxidized thioredoxin | cytosol | 1.17.4.2 | SPUL_RS21550 | -
Uridine triphosphate:AMP phosphotransferase | AMP + UTP <-> ADP + UDP | cytosol | 2.7.4.10 | 1081093.3.2520_17.peg | -
Ribonucleoside-Diphosphate Reductase (CDP) | CDP + Reduced thioredoxin -> dCDP + H2O + Oxidized thioredoxin | cytosol | 1.17.4.1 | SPUL_RS02955 or (SPUL_RS13565 and SPUL_RS13555 and SPUL_RS13560) or SPUL_RS02960 | -
Deoxyguanylate Kinase (dGMP:ATP) | ATP + dGMP <-> ADP + dGDP | cytosol | 2.7.4.12, 2.7.4.13, 2.7.4.8 | SPUL_RS18615 | -
adenylate kinase (dGTP) | AMP + dGTP <-> ADP + dGDP | cytosol | - | 1081093.3.2520_17.peg | -
Nucleoside-Diphosphate Kinase (ATP:dGDP) | ATP + dGDP <-> ADP + dGTP | cytosol | 2.7.4.6 | SPUL_RS01680 | -
Deoxyuridine Kinase (ATP:Deoxyuridine) | ATP + Deoxyuridine -> ADP + dUMP + H+ | cytosol | 2.7.1.145, 2.7.1.21 | SPUL_RS07560 | -
Thymidylate Synthase | dUMP + 5,10-Methylenetetrahydrofolate -> 7,8-Dihydrofolate + dTMP | cytosol | 2.1.1.45 | 1081093.3.3075_20.peg | -
DTMP Kinase | ATP + dTMP -> ADP + dTDP | cytosol | 2.7.4.12, 2.7.4.13, 2.7.4.9 | SPUL_RS04825 | -
adenylate kinase (dTTP) | AMP + dTTP <-> ADP + dTDP | cytosol | - | 1081093.3.2520_17.peg | -
Nucleoside-Diphosphate Kinase (ATP:dTDP) | ATP + dTDP <-> ADP + dTTP | cytosol | 2.7.4.6 | SPUL_RS01680 | -
Deoxyuridine Phosphorylase | Deoxyuridine + phosphate <-> 2-Deoxy-D-ribose 1-phosphate + uracil | cytosol | 2.4.2.1, 2.4.2.2, 2.4.2.3, 2.4.2.4 | SPUL_RS22185 | -
guanosine-5-triphosphate,3-diphosphate diphosphatase | Guanosine 3-diphosphate 5-triphosphate + H2O -> H+ + phosphate + Guanosine 3,5-bis(diphosphate) | cytosol | 3.6.1.40 | SPUL_RS17060 | -
guanosine-3,5-bis(diphosphate) 3-diphosphatase | H2O + Guanosine 3,5-bis(diphosphate) -> GDP + Diphosphate | cytosol | 3.1.7.2 | SPUL_RS14335 or SPUL_RS18605 | -
Inosine hydrolase | H2O + Inosine -> Hypoxanthine + D-ribose | cytosol | 3.2.2.8 | SPUL_RS00260 | -
Nucleoside-Diphosphate Kinase (ATP:GDP) | ATP + GDP <-> ADP + GTP | cytosol | 2.7.4.6 | SPUL_RS01680 | -
5-Nucleotidase (dAMP) | dAMP(2-) + H2O -> 2-deoxyadenosine + phosphate | cytosol | 3.1.3.5, 3.1.3.89 | SPUL_RS11935 or SPUL_RS00170 or SPUL_RS17320 | -
Deoxyadenosine Deaminase | 2-deoxyadenosine + H2O + H+ -> Deoxyinosine + Ammonium | cytosol | 3.5.4.4 | SPUL_RS06195 | -
5-Nucleotidase (AMP) | AMP + H2O -> Adenosine + phosphate | cytosol | 3.1.3.5 | SPUL_RS11935 or SPUL_RS00170 or SPUL_RS17320 | -
5-Nucleotidase (dGMP) | dGMP + H2O -> Deoxyguanosine + phosphate | cytosol | 3.1.3.5, 3.1.3.89 | SPUL_RS11935 or SPUL_RS00170 or SPUL_RS17320 | -
Ribonucleoside-Diphosphate Reductase (ADP) | ADP + Reduced thioredoxin -> dADP + H2O + Oxidized thioredoxin | cytosol | 1.17.4.1 | SPUL_RS02955 or (SPUL_RS13555 and SPUL_RS13565 and SPUL_RS13560) or SPUL_RS02960 | -
adenylate kinase (dATP) | AMP + dATP <-> ADP + dADP | cytosol | - | 1081093.3.2520_17.peg | -
guanylate kinase (GMPdATP) | dATP + GMP <-> dADP + GDP | cytosol | 2.7.4.8 | SPUL_RS18615 | -
Nucleoside-Diphosphate Kinase (ATP:dADP) | ATP + dADP <-> ADP + dATP | cytosol | 2.7.4.6 | SPUL_RS01680 | -
ATP:AMP Phosphotransferase Ec:2.7.4.11 | ATP + dAMP(2-) <-> ADP + dADP | cytosol | 2.7.4.11 | SPUL_RS11965 | -
Ribonucleoside-Diphosphate Reductase (GDP) | GDP + Reduced thioredoxin -> dGDP + H2O + Oxidized thioredoxin | cytosol | 1.17.4.1 | SPUL_RS02955 or (SPUL_RS13560 and SPUL_RS13565 and SPUL_RS13555) or SPUL_RS02960 | -
Ribonucleoside-Diphosphate Reductase (UDP) | Reduced thioredoxin + UDP -> dUDP + H2O + Oxidized thioredoxin | cytosol | 1.17.4.1 | SPUL_RS02955 or (SPUL_RS13560 and SPUL_RS13555 and SPUL_RS13565) or SPUL_RS02960 | -
ribonucleoside-triphosphate reductase (ATP) | ATP + Reduced thioredoxin -> dATP + H2O + Oxidized thioredoxin | cytosol | 1.17.4.2 | SPUL_RS21550 | -
ribonucleoside-triphosphate reductase (GTP) | GTP + Reduced thioredoxin -> dGTP + H2O + Oxidized thioredoxin | cytosol | 1.17.4.2 | SPUL_RS21550 | -
Sulfate Adenylyltransferase | ATP + H+ + sulfate -> 5-adenylyl sulfate(2-) + Diphosphate | cytosol | 2.7.7.4 | 1081093.3.2994_9.peg or 1081093.3.2995_10.peg | -
Adenylyl-Sulfate Kinase | 5-adenylyl sulfate(2-) + ATP -> ADP + H+ + Phosphoadenosine phosphosulfate | cytosol | 2.7.1.25 | 1081093.3.2993.peg | -
Thymidine Kinase (ATP:Thymidine) | ATP + Thymidine -> ADP + dTMP + H+ | cytosol | 2.7.1.145, 2.7.1.21 | SPUL_RS07560 | -
UMP Kinase | ATP + UMP <-> ADP + UDP | cytosol | 2.7.4.14, 2.7.4.22, 2.7.4.4 | - | -
Adenylosuccinate Synthase | L-aspartate + GTP + IMP -> N6-(1,2-Dicarboxyethyl)-AMP + GDP + 2 H+ + phosphate | cytosol | 6.3.4.4 | 1081093.3.4457.peg | -
ITPcytidine 5-phosphotransferase | Cytidine + ITP(3-) -> CMP + H+ + IDP(3-) | cytosol | 2.7.4.14 | SPUL_RS09820 | -
Nucleoside-Diphosphate Kinase (ATP:IDP) | ATP + IDP(3-) <-> ADP + ITP(3-) | cytosol | 2.7.4.6 | SPUL_RS01680 | -
Guanylate Kinase (GMP:ATP) | ATP + GMP <-> ADP + GDP | cytosol | 2.7.4.8 | SPUL_RS18615 | -
GMP Reductase | GMP + 2 H+ + NADPH -> IMP + NADP+ + Ammonium | cytosol | 1.7.1.7 | 1081093.3.160.peg | -
IMP Dehydrogenase | H2O + IMP + NAD+ -> H+ + NADH + Xanthosine 5-phosphate | cytosol | 1.1.1.205 | 1081093.3.382_19.peg | -
GMP Synthase | ATP + L-glutamine + H2O + Xanthosine 5-phosphate -> AMP + L-glutamate + GMP + 2 H+ + Diphosphate | cytosol | 6.3.5.2 | 1081093.3.381_17.peg | -
5-Nucleotidase (GMP) | GMP + H2O -> Guanosine + phosphate | cytosol | 3.1.3.5 | SPUL_RS11935 or SPUL_RS00170 or SPUL_RS17320 | -
Guanosine ribohydrolase | Guanosine + H2O -> Guanine + D-ribose | cytosol | 3.2.2.1 | SPUL_RS00260 | -
guanosine kinase | ATP + Guanosine -> ADP + GMP + H+ | cytosol | 2.7.1.73 | SPUL_RS11950 | -
5-Nucleotidase (XMP) | H2O + Xanthosine 5-phosphate -> phosphate + xanthosine | cytosol | 3.1.3.5 | SPUL_RS17320 or SPUL_RS00170 or SPUL_RS11935 | -
Xanthosine hydrolase | H2O + xanthosine -> D-ribose + Xanthine | cytosol | 3.2.2.8 | SPUL_RS00260 | -

Genes: SPUL_RS21405, 1081093.3.2520_17.peg, SPUL_RS11965, SPUL_RS16935, SPUL_RS15520, SPUL_RS15435, 1081093.3.2993.peg, 1081093.3.4457.peg, SPUL_RS04270, SPUL_RS00450, SPUL_RS21410, SPUL_RS14290, SPUL_RS03690, SPUL_RS09820, SPUL_RS06195, SPUL_RS03695, SPUL_RS18615, SPUL_RS04825, SPUL_RS07560, SPUL_RS22185, 1081093.3.160.peg, 1081093.3.381_17.peg, SPUL_RS00260, SPUL_RS11950, SPUL_RS17060, 1081093.3.382_19.peg, SPUL_RS01680, 1081093.3.362_16.peg, SPUL_RS17320, SPUL_RS00170, SPUL_RS11935, SPUL_RS14335, SPUL_RS18605, SPUL_RS02210, SPUL_RS02955, SPUL_RS13555, SPUL_RS13565, SPUL_RS13560, SPUL_RS02960, SPUL_RS21550, 1081093.3.2994_9.peg, 1081093.3.2995_10.peg, 1081093.3.3075_20.peg